GCA_003697165.2 (dienerlab/2026_strain_course): pyruvate fermentation to hexanol (engineered)
Organism: an organism or community that the file does not name
53 reactions and 7 genes.

1. Succinyl-CoA:acetyl-CoA C-acyltransferase (rxn00598_c0), EC 2.3.1.16, 2.3.1.9
   CoA + 3-Oxoadipyl-CoA => Acetyl-CoA + Succinyl-CoA  (cytosol)
   Genes: CP033092_2_1500 or CP033092_2_1614 or CP033092_2_4437 or CP033092_2_934

2. Acetyl-CoA:acetyl-CoA C-acetyltransferase (rxn00178_c0), EC 2.3.1.16, 2.3.1.9
   2 Acetyl-CoA <=> CoA + Acetoacetyl-CoA  (cytosol)
   Genes: CP033092_2_1500 or CP033092_2_1614 or CP033092_2_4437 or CP033092_2_934

3. (S)-3-Hydroxybutanoyl-CoA:NAD+ oxidoreductase (rxn01451_c0), EC 1.1.1.35
   NAD + (S)-3-Hydroxybutyryl-CoA <=> H+ + NADH + Acetoacetyl-CoA  (cytosol)
   Genes: CP033092_2_1501 or CP033092_2_4436

4. acetyl-CoA:propanoyl-CoA 2-C-acetyltransferase (rxn00676_c0), EC 2.3.1.16, 2.3.1.9
   Acetyl-CoA + Propionyl-CoA <=> CoA + 2-Methylacetoacetyl-CoA  (cytosol)
   Genes: CP033092_2_1500 or CP033092_2_1614 or CP033092_2_4437 or CP033092_2_934

5. butanoyl-CoA:acetyl-CoA C-butanoyltransferase (rxn00874_c0), EC 2.3.1.16, 2.3.1.9
   Acetyl-CoA + Butyryl-CoA <=> CoA + 3-Oxohexanoyl-CoA  (cytosol)
   Genes: CP033092_2_1500 or CP033092_2_1614 or CP033092_2_4437 or CP033092_2_934

6. (S)-Hydroxyhexanoyl-CoA:NAD+ oxidoreductase (rxn03249_c0), EC 1.1.1.35
   NAD + (S)-Hydroxyhexanoyl-CoA <=> H+ + NADH + 3-Oxohexanoyl-CoA  (cytosol)
   Genes: CP033092_2_1501 or CP033092_2_4436

7. Octanoyl-CoA:acetyl-CoA C-acyltransferase (rxn02680_c0), EC 2.3.1.16, 2.3.1.9
   Acetyl-CoA + Octanoyl-CoA <=> CoA + 3-Oxodecanoyl-CoA  (cytosol)
   Genes: CP033092_2_1500 or CP033092_2_1614 or CP033092_2_4437 or CP033092_2_934

8. (S)-Hydroxydecanoyl-CoA:NAD+ oxidoreductase (rxn03244_c0), EC 1.1.1.35
   NAD + (S)-Hydroxydecanoyl-CoA <=> H+ + NADH + 3-Oxodecanoyl-CoA  (cytosol)
   Genes: CP033092_2_1501 or CP033092_2_4436

9. myristoyl-CoA:acetylCoA C-myristoyltransferase (rxn02804_c0), EC 2.3.1.16, 2.3.1.9
   Acetyl-CoA + Myristoyl-CoA <=> CoA + 3-Oxopalmitoyl-CoA  (cytosol)
   Genes: CP033092_2_1500 or CP033092_2_1614 or CP033092_2_4437 or CP033092_2_934

10. (S)-3-Hydroxyhexadecanoyl-CoA:NAD+ oxidoreductase (rxn03239_c0), EC 1.1.1.35
   NAD + (S)-3-Hydroxyhexadecanoyl-CoA <=> H+ + NADH + 3-Oxopalmitoyl-CoA  (cytosol)
   Genes: CP033092_2_1501 or CP033092_2_4436

11. Decanoyl-CoA:acetyl-CoA C-acyltransferase (rxn03243_c0), EC 2.3.1.16, 2.3.1.9
   Acetyl-CoA + Decanoyl-CoA <=> CoA + 3-Oxododecanoyl-CoA  (cytosol)
   Genes: CP033092_2_1500 or CP033092_2_1614 or CP033092_2_4437 or CP033092_2_934

12. (S)-3-Hydroxydodecanoyl-CoA:NAD+ oxidoreductase (rxn03242_c0), EC 1.1.1.35
   NAD + (S)-3-Hydroxydodecanoyl-CoA <=> H+ + NADH + 3-Oxododecanoyl-CoA  (cytosol)
   Genes: CP033092_2_1501 or CP033092_2_4436

13. Hexanoyl-CoA:acetyl-CoA C-acyltransferase (rxn03248_c0), EC 2.3.1.16, 2.3.1.9
   Acetyl-CoA + Hexanoyl-CoA <=> CoA + 3-Oxooctanoyl-CoA  (cytosol)
   Genes: CP033092_2_1500 or CP033092_2_1614 or CP033092_2_4437 or CP033092_2_934

14. (S)-Hydroxyoctanoyl-CoA:NAD+ oxidoreductase (rxn03246_c0), EC 1.1.1.35
   NAD + (S)-Hydroxyoctanoyl-CoA <=> H+ + NADH + 3-Oxooctanoyl-CoA  (cytosol)
   Genes: CP033092_2_1501 or CP033092_2_4436

15. rxn03796 (rxn03796_c0), EC 2.3.1.16, 2.3.1.9
   CoA + Benzoyl acetyl-CoA <=> H+ + Acetyl-CoA + Benzoyl-CoA  (cytosol)
   Genes: CP033092_2_1500 or CP033092_2_1614 or CP033092_2_4437 or CP033092_2_934

16. Acyl-CoA:acetyl-CoA C-acyltransferase (rxn05831_c0), EC 2.3.1.16, 2.3.1.9
   Acetyl-CoA + Acyl-CoA <=> CoA + 3-Oxoacyl-CoA  (cytosol)
   Genes: CP033092_2_1500 or CP033092_2_1614 or CP033092_2_4437 or CP033092_2_934

17. (3S)-3-Hydroxyacyl-CoA:NAD+ oxidoreductase (rxn06037_c0), EC 1.1.1.35
   NAD + (S)-3-Hydroxyacyl-CoA <=> H+ + NADH + 3-Oxoacyl-CoA  (cytosol)
   Genes: CP033092_2_1501 or CP033092_2_4436

18. pyruvate ferredoxin oxidoreductase (rxn05938_c0), EC 1.2.7.1
   H+ + CO2 + Acetyl-CoA + 2 Reducedferredoxin <=> Pyruvate + CoA + 2 Oxidizedferredoxin  (cytosol)

19. Lauroyl-CoA:acetyl-CoA C-acyltransferase (rxn06510_c0), EC 2.3.1.16, 2.3.1.9
   Acetyl-CoA + Lauroyl-CoA <=> CoA + 3-Oxotetradecanoyl-CoA  (cytosol)
   Genes: CP033092_2_1500 or CP033092_2_1614 or CP033092_2_4437 or CP033092_2_934

20. (S)-3-Hydroxytetradecanoyl-CoA:NAD+ oxidoreductase (rxn06777_c0), EC 1.1.1.35
   H+ + NADH + 3-Oxotetradecanoyl-CoA => NAD + (S)-3-Hydroxytetradecanoyl-CoA  (cytosol)
   Genes: CP033092_2_1501 or CP033092_2_4436

21. (S)-3-Hydroxytetradecanoyl-CoA hydro-lyase (rxn03241_c0), EC 4.2.1.17
   (S)-3-Hydroxytetradecanoyl-CoA <=> H2O + (2E)-Tetradecenoyl-CoA  (cytosol)
   Genes: CP033092_2_1501 or CP033092_2_4436

22. rxn07681 (rxn07681_c0), EC 2.3.1.16, 2.3.1.9
   Acetyl-CoA + OPC6-CoA <=> CoA + 3-Oxo-OPC8-CoA  (cytosol)
   Genes: CP033092_2_1500 or CP033092_2_1614 or CP033092_2_4437 or CP033092_2_934

23. rxn07680 (rxn07680_c0), EC 1.1.1.35
   NAD + 3-Hydroxy-OPC8-CoA <=> H+ + NADH + 3-Oxo-OPC8-CoA  (cytosol)
   Genes: CP033092_2_1501 or CP033092_2_4436

24. rxn07685 (rxn07685_c0), EC 2.3.1.16, 2.3.1.9
   Acetyl-CoA + OPC4-CoA <=> CoA + 3-Oxo-OPC6-CoA  (cytosol)
   Genes: CP033092_2_1500 or CP033092_2_1614 or CP033092_2_4437 or CP033092_2_934

25. rxn07684 (rxn07684_c0), EC 1.1.1.35
   NAD + 3-Hydroxy-OPC6-CoA <=> H+ + NADH + 3-Oxo-OPC6-CoA  (cytosol)
   Genes: CP033092_2_1501 or CP033092_2_4436

26. rxn07689 (rxn07689_c0), EC 2.3.1.16, 2.3.1.9
   Acetyl-CoA + (+)-7-Isojasmonic acid CoA <=> CoA + 3-Oxo-OPC4-CoA  (cytosol)
   Genes: CP033092_2_1500 or CP033092_2_1614 or CP033092_2_4437 or CP033092_2_934

27. rxn07688 (rxn07688_c0), EC 1.1.1.35
   NAD + 3-Hydroxy-OPC4-CoA <=> H+ + NADH + 3-Oxo-OPC4-CoA  (cytosol)
   Genes: CP033092_2_1501 or CP033092_2_4436

28. rxn07727 (rxn07727_c0), EC 2.3.1.16, 2.3.1.9
   Acetyl-CoA + (4Z,7Z,10Z,13Z,16Z,19Z)-Docosahexaenoyl-CoA <=> CoA + (6Z,9Z,12Z,15Z,18Z,21Z)-3-Oxotetracosahexa-6,9,12,15,18,21-enoyl-CoA  (cytosol)
   Genes: CP033092_2_1500 or CP033092_2_1614 or CP033092_2_4437 or CP033092_2_934

29. rxn07743 (rxn07743_c0), EC 2.3.1.16, 2.3.1.9
   Acetyl-CoA + (4Z,7Z,10Z,13Z,16Z)-Docosapentaenoyl-CoA <=> CoA + (6Z,9Z,12Z,15Z,18Z)-3-Oxotetracosapenta-6,9,12,15,18-enoyl-CoA  (cytosol)
   Genes: CP033092_2_1500 or CP033092_2_1614 or CP033092_2_4437 or CP033092_2_934

30. 7-methyl-3-oxo-6-octenoyl-CoA:acetyl-CoA C-acyltransferase (rxn07880_c0), EC 2.3.1.16, 2.3.1.9
   CoA + 7-Methyl-3-oxo-6-octenoyl-CoA <=> Acetyl-CoA + 5-Methylhex-4-enoyl-CoA  (cytosol)
   Genes: CP033092_2_1500 or CP033092_2_1614 or CP033092_2_4437 or CP033092_2_934

31. 3-methylcrotonyl-CoA:acetyl-CoA C-acyltransferase (rxn07884_c0), EC 2.3.1.16, 2.3.1.9
   CoA + 5-Methyl-3-oxo-4-hexenoyl-CoA <=> H+ + Acetyl-CoA + Dimethylacryloyl-CoA  (cytosol)
   Genes: CP033092_2_1500 or CP033092_2_1614 or CP033092_2_4437 or CP033092_2_934

32. (S)-3-Hydroxybutanoyl-CoA hydro-lyase (rxn02167_c0), EC 4.2.1.55
   (S)-3-Hydroxybutyryl-CoA <=> H2O + Crotonyl-CoA  (cytosol)
   Genes: CP033092_2_3981

33. (3R)-3-Hydroxybutanoyl-CoA hydro-lyase (rxn02168_c0), EC 4.2.1.55
   (R)-3-Hydroxybutanoyl-CoA <=> H2O + Crotonyl-CoA  (cytosol)
   Genes: CP033092_2_3981

34. rxn03874 (rxn03874_c0), EC 4.2.1.55
   H2O + H+ + Crotonyl-CoA <=> 3-Hydroxybutanoyl-CoA  (cytosol)
   Genes: CP033092_2_3981

35. (S)-3-Hydroxydodecanoyl-CoA hydro-lyase (rxn02911_c0), EC 4.2.1.17
   (S)-3-Hydroxydodecanoyl-CoA <=> H2O + (2E)-Dodecenoyl-CoA  (cytosol)
   Genes: CP033092_2_1501 or CP033092_2_4436

36. (S)-3-Hydroxyhexadecanoyl-CoA hydro-lyase (rxn03240_c0), EC 4.2.1.17
   (S)-3-Hydroxyhexadecanoyl-CoA <=> H2O + (2E)-Hexadecenoyl-CoA  (cytosol)
   Genes: CP033092_2_1501 or CP033092_2_4436

37. (S)-Hydroxydecanoyl-CoA hydro-lyase (rxn03245_c0), EC 4.2.1.17
   (S)-Hydroxydecanoyl-CoA <=> H2O + (2E)-Decenoyl-CoA  (cytosol)
   Genes: CP033092_2_1501 or CP033092_2_4436

38. (S)-Hydroxyoctanoyl-CoA hydro-lyase (rxn03247_c0), EC 4.2.1.17
   (S)-Hydroxyoctanoyl-CoA <=> H2O + (2E)-Octenoyl-CoA  (cytosol)
   Genes: CP033092_2_1501 or CP033092_2_4436

39. (S)-Hydroxyhexanoyl-CoA hydro-lyase (rxn03250_c0), EC 4.2.1.17
   (S)-Hydroxyhexanoyl-CoA <=> H2O + (2E)-Hexenoyl-CoA  (cytosol)
   Genes: CP033092_2_1501 or CP033092_2_4436

40. 3alpha,7alpha,24-trihydroxy-5beta-cholestanoyl-CoA:NAD+ oxidoreductase (rxn03287_c0), EC 1.1.1.35
   NAD + 3alpha,7alpha,24-Trihydroxy-5beta-cholestanoyl-CoA <=> H+ + NADH + 3alpha,7alpha-Dihydroxy-5beta-24-oxocholestanoyl-CoA  (cytosol)
   Genes: CP033092_2_1501 or CP033092_2_4436

41. acetyl-CoA C-acyltransferase, putative / 3-ketoacyl-CoA thiolase, putative (rxn03288_c0), EC 2.3.1.16, 2.3.1.9
   CoA + 3alpha,7alpha-Dihydroxy-5beta-24-oxocholestanoyl-CoA => Propionyl-CoA + Chenodeoxyglycocholoyl-CoA  (cytosol)
   Genes: CP033092_2_1500 or CP033092_2_1614 or CP033092_2_4437 or CP033092_2_934

42. 3alpha,7alpha,12alpha,24-tetrahydroxy-5beta-cholestanoyl-CoA:NAD+ oxidoreductase (rxn03289_c0), EC 1.1.1.35
   NAD + 3alpha,7alpha,12alpha,24-Tetrahydroxy-5beta-cholestanoyl-CoA <=> H+ + NADH + 3alpha,7alpha,12alpha-Trihydroxy-5beta-24-oxocholestanoyl-CoA  (cytosol)
   Genes: CP033092_2_1501 or CP033092_2_4436

43. 3alpha,7alpha,12alpha,24-tetrahydroxy-5beta-cholestanoyl-CoA:NAD+ oxidoreductase (rxn15495_c0), EC 1.1.1.35
   NAD + (24R,25R)-3alpha,7alpha,12alpha,24-Tetrahydroxy-5beta-cholestan-26- oyl-CoA <=> H+ + NADH + 3alpha,7alpha,12alpha-Trihydroxy-5beta-24-oxocholestanoyl-CoA  (cytosol)
   Genes: CP033092_2_1501 or CP033092_2_4436

44. (3S)-3-Hydroxyacyl-CoA:NAD+ oxidoreductase (rxn03860_c0), EC 1.1.1.35
   NAD + (Hydroxymethylphenyl)succinyl-CoA <=> H+ + NADH + Benzoylsuccinyl-CoA  (cytosol)
   Genes: CP033092_2_1501 or CP033092_2_4436

45. (S)-3-hydroxyacyl-CoA:NAD+ oxidoreductase (rxn04750_c0), EC 1.1.1.35
   H+ + NADH + 3-Oxoadipyl-CoA => NAD + (3S)-3-Hydroxyadipyl-CoA  (cytosol)
   Genes: CP033092_2_1501 or CP033092_2_4436

46. (3S)-3-Hydroxyacyl-CoA hydro-lyase (rxn06216_c0), EC 4.2.1.17
   (S)-3-Hydroxyacyl-CoA <=> H2O + trans-2-Enoyl-CoA  (cytosol)
   Genes: CP033092_2_1501 or CP033092_2_4436

47. rxn07679 (rxn07679_c0), EC 4.2.1.17
   3-Hydroxy-OPC8-CoA <=> H2O + trans-2-Enoyl-OPC8-CoA  (cytosol)
   Genes: CP033092_2_1501 or CP033092_2_4436

48. rxn07683 (rxn07683_c0), EC 4.2.1.17
   3-Hydroxy-OPC6-CoA <=> H2O + trans-2-Enoyl-OPC6-CoA  (cytosol)
   Genes: CP033092_2_1501 or CP033092_2_4436

49. rxn07687 (rxn07687_c0), EC 4.2.1.17
   3-Hydroxy-OPC4-CoA <=> H2O + trans-2-Enoyl-OPC4-CoA  (cytosol)
   Genes: CP033092_2_1501 or CP033092_2_4436

50. 3-hydroxy-5-methylhex-4-enoyl-CoA:NAD+ oxidoreductase (rxn07883_c0), EC 1.1.1.35
   NAD + 3-Hydroxy-5-methylhex-4-enoyl-CoA <=> H+ + NADH + 5-Methyl-3-oxo-4-hexenoyl-CoA  (cytosol)
   Genes: CP033092_2_1501 or CP033092_2_4436

51. 3-hydroxyacyl-CoA dehydrogenase (3-oxooctadecanoyl-CoA) (rxn08700_c0), EC 1.1.1.35
   NAD + (S)-3-Hydroxyoctadecanoyl-CoA => H+ + NADH + 3-Oxostearoyl-CoA  (cytosol)
   Genes: CP033092_2_1501 or CP033092_2_4436

52. 3-ketoacyl-CoA thiolase (rxn08767_c0), EC 2.3.1.16, 2.3.1.9
   CoA + 3-Oxostearoyl-CoA => H+ + Acetyl-CoA + Palmitoyl-CoA  (cytosol)
   Genes: CP033092_2_1500 or CP033092_2_1614 or CP033092_2_4437 or CP033092_2_934

53. 3-Hydroxy-2-methylpropanoate:NAD+ oxidoreductase (rxn15510_c0), EC 1.1.1.35
   NAD + (2R)-3-hydroxy-2-methylpropanoate <=> H+ + NADH + (2S)-2-methyl-3-oxopropanoate  (cytosol)
   Genes: CP033092_2_1501 or CP033092_2_4436

Genes: CP033092_2_1500, CP033092_2_1614, CP033092_2_4437, CP033092_2_934, CP033092_2_1501, CP033092_2_4436, CP033092_2_3981